Vitamins and Cofactor Biosynthesis in Selenomonas bovis DSM 23594
Subsystem of EMBL GEMs Selenomonas bovis DSM 23594, a genome-scale metabolic model of Selenomonas bovis DSM 23594. It holds 10 reactions and 7 genes.
The model file names no subsystems; reactions are grouped by the subsystem or pathway that their identifiers have in BiGG, VMH, KEGG or MetaCyc, so a group may be only a fragment of its pathway.

1. Futalosine synthase (FUTS)
   Chorismate + H+ + IMP + Phosphoenolpyruvate -> CO2 + 2 Phosphate + Pyruvate + Futalosine  (cytosol)
   Genes: WP_033369040.1

2. Futalosine hydrolase (FUTH), EC 3.2.2.26
   H2O + Futalosine -> Hypoxanthine + De-hypoxanthine futalosine  (cytosol)

3. Dehypoxanthinylfutalosine cyclase (DHXFUTC)
   2 S-Adenosyl-L-methionine + 2 Flavodoxin reduced + De-hypoxanthine futalosine -> 2 5'-Deoxyadenosine + 2 Flavodoxin semi oxidized + 2 L-Methionine + Cyclic de-hypoxanthine futalosine  (cytosol)
   Genes: WP_019543318.1 or WP_019543320.1

4. 1,4-dihydroxy-6-naphthoate synthase (DHNAS)
   Cyclic de-hypoxanthine futalosine -> 1,4-Dihydroxy-2-naphthoate + D-Glyceraldehyde  (cytosol)

5. Hydroxymethylpyrimidine kinase (CTP) (HMPK2)
   4-Amino-5-hydroxymethyl-2-methylpyrimidine + CTP -> 4-Amino-2-methyl-5-phosphomethylpyrimidine + CDP + H+  (cytosol)
   Genes: WP_019543285.1

6. Hydroxymethylpyrimidine kinase (UTP) (HMPK3)
   4-Amino-5-hydroxymethyl-2-methylpyrimidine + UTP -> 4-Amino-2-methyl-5-phosphomethylpyrimidine + H+ + UDP  (cytosol)
   Genes: WP_019543285.1

7. Hydroxymethylpyrimidine kinase (GTP) (HMPK4)
   4-Amino-5-hydroxymethyl-2-methylpyrimidine + GTP -> 4-Amino-2-methyl-5-phosphomethylpyrimidine + GDP + H+  (cytosol)
   Genes: WP_019543285.1

8. Phosphopantothenate-cysteine ligase (PPNCL), EC 6.3.2.5
   D-4'-Phosphopantothenate + CTP + L-Cysteine -> N-((R)-4-Phosphopantothenoyl)-L-cysteine + CDP + H+ + Phosphate  (cytosol)
   Genes: WP_019542694.1

9. Oxygen Independent coproporphyrinogen-III oxidase (CPPPGOAN2)
   2 S-Adenosyl-L-methionine + Coproporphyrinogen III + 2 NADPH + 2 Ferredoxin (oxidized form 4:2) -> 2 CO2 + 2 5'-Deoxyadenosine + 2 H+ + 2 L-Methionine + 2 NADP+ + Protoporphyrinogen IX + 2 Ferredoxin (reduced form 4:2)  (cytosol)
   Genes: WP_019543346.1

10. 2C-methyl-D-erythritol 2,4 cyclodiphosphate dehydratase (MECDPDH4)
   2-C-methyl-D-erythritol 2,4-cyclodiphosphate + H+ + Ferredoxin (reduced form 4:2) -> 1-hydroxy-2-methyl-2-(E)-butenyl 4-diphosphate + H2O + Ferredoxin (oxidized form 4:2)  (cytosol)
   Genes: WP_019542776.1

Genes: WP_019543346.1, WP_019543318.1, WP_019543320.1, WP_033369040.1, WP_019543285.1, WP_019542776.1, WP_019542694.1